Atrazine degradation in Lactiplantibacillus plantarum
Subsystem of Lactobacillus plantarum strain FlyG8.1.2 (Tjmoutinho/Lactobacillus), a genome-scale metabolic model of Lactiplantibacillus plantarum. It holds 4 reactions and 3 genes.
The model file names no subsystems; reactions are grouped by the subsystem or pathway that their identifiers have in BiGG, VMH, KEGG or MetaCyc, so a group may be only a fragment of its pathway.

reaction | equation | compartment | EC | gene rule | PMID
rxn04779_c: rxn04779 | H2O + H+ + Cyromazine <-> NH3 + N-Cyclopropylammeline | cytosol | 3.5.4.- | 1590_._605_._peg_._1350 | -
rxn04780_c: rxn04780 | H2O + H+ + N-Cyclopropylammeline <-> NH3 + N-Cyclopropylammelide | cytosol | 3.5.4.- | 1590_._605_._peg_._1350 | -
rxn04781_c: rxn04781 | H2O + H+ + N-Cyclopropylammelide <-> Cyanuric acid + Cyclopropylamine | cytosol | 3.5.4.- | 1590_._605_._peg_._1350 | -
rxn03849_c: biuret amidohydrolase | H2O + Biuret <-> NH3 + Allophanate | cytosol | 3.5.1.84 | 1590_._605_._peg_._1000 or 1590_._605_._peg_._2366 | -